Treponema_bryantii_NK4A124_[TrebryNK4A124_FD] (thh32/MiMiC2): folate polyglutamylation
Organism: Treponema bryantii NK4A124
3 reactions and 2 genes.

reaction | equation | compartment | EC | gene rule | PMID
Formate:tetrahydrofolate ligase (ADP-forming) | ATP + Formate + Tetrahydrofolate → ADP + Phosphate + 10-Formyltetrahydrofolate | cytosol | 6.3.4.3 | scaffold00004_28939_30534 | -
5,10-Methylenetetrahydrofolate:glycine hydroxymethyltransferase | H2O + Glycine + 5-10-Methylenetetrahydrofolate ⇌ L-Serine + Tetrahydrofolate | cytosol | 2.1.2.1 | scaffold00001_295480_296847 | -
5,10-methylenetetrahydromethanopterin:glycine hydroxymethyltransferase | L-Serine + H4MPT → H2O + Glycine + 5,10-Methylenetetrahydromethanopterin | cytosol | 2.1.2.1 | scaffold00001_295480_296847 | -